E. coli iJR904 (bioasp/meneco-pp): Transport, Inner Membrane (part 1 of 2)
Organism: an organism or community that the file does not name
253 reactions.
The model file names no subsystems; reactions are grouped by the subsystem or pathway that their identifiers have in BiGG, VMH, KEGG or MetaCyc, so a group may be only a fragment of its pathway.

1. 1,2 diacylglycerol transport via flipping (periplasm to cytoplasm, n-C16:0)
   1,2-Diacyl-sn-glycerol (dihexadecanoyl, n-C16:0) [periplasm] → 1,2-Diacyl-sn-glycerol (dihexadecanoyl, n-C16:0) [cytosol]

2. 1,2 diacylglycerol transport via flipping (periplasm to cytoplasm, n-C16:1)
   1,2-Diacyl-sn-glycerol (dihexadec-9-enoyl, n-C16:1) [periplasm] → 1,2-Diacyl-sn-glycerol (dihexadec-9-enoyl, n-C16:1) [cytosol]

3. 1,2 diacylglycerol transport via flipping (periplasm to cytoplasm, n-C18:0)
   1,2-Diacyl-sn-glycerol (dioctadecanoyl, n-C18:0) [periplasm] → 1,2-Diacyl-sn-glycerol (dioctadecanoyl, n-C18:0) [cytosol]

4. 1,2 diacylglycerol transport via flipping (periplasm to cytoplasm, n-C18:1)
   1,2-Diacyl-sn-glycerol (dioctadec-11-enoyl, n-C18:1) [periplasm] → 1,2-Diacyl-sn-glycerol (dioctadec-11-enoyl, n-C18:1) [cytosol]

5. (R)-Propane-1,2-diol facilitated transport (periplasm)
   (R)-Propane-1,2-diol [periplasm] ⇌ (R)-Propane-1,2-diol [cytosol]

6. (S)-Propane-1,2-diol facilitated transport (periplasm)
   (S)-Propane-1,2-diol [periplasm] ⇌ (S)-Propane-1,2-diol [cytosol]

7. 1,4-alpha-D-glucan transport via ABC system (periplasm)
   ATP C10H12N5O13P3 [cytosol] + H2O [cytosol] + 1,4-alpha-D-glucan [periplasm] → ADP C10H12N5O10P2 [cytosol] + H+ [cytosol] + Phosphate [cytosol] + 1,4-alpha-D-glucan [cytosol]

8. 2,3-diaminopropionate transport in via proton symport
   2,3-diaminopropionate [periplasm] + H+ [periplasm] → H+ [cytosol] + 2,3-diaminopropionate [cytosol]

9. 2-Acyl-sn-glycero-3-phosphatidate (n-C12:0) transporter via facilitated diffusion (periplasm)
   2-dodecanoyl-sn-glycerol 3-phosphate [periplasm] → 2-dodecanoyl-sn-glycerol 3-phosphate [cytosol]

10. 2-Acyl-sn-glycero-3-phosphatidate (n-C14:1) transporter via facilitated diffusion (periplasm)
   2-tetradec-7-enoyl-sn-glycerol 3-phosphate [periplasm] → 2-tetradec-7-enoyl-sn-glycerol 3-phosphate [cytosol]

11. 2-Acyl-sn-glycero-3-phosphatidate (n-C16:0) transporter via facilitated diffusion (periplasm)
   2-hexadecanoyl-sn-glycerol 3-phosphate [periplasm] → 2-hexadecanoyl-sn-glycerol 3-phosphate [cytosol]

12. 2-Acyl-sn-glycero-3-phosphatidate (n-C16:1) transporter via facilitated diffusion (periplasm)
   2-hexadec-9-enoyl-sn-glycerol 3-phosphate [periplasm] → 2-hexadec-9-enoyl-sn-glycerol 3-phosphate [cytosol]

13. 2-Acyl-sn-glycero-3-phosphatidate (n-C18:0) transporter via facilitated diffusion (periplasm)
   2-octadecanoyl-sn-glycerol 3-phosphate [periplasm] → 2-octadecanoyl-sn-glycerol 3-phosphate [cytosol]

14. 2-Acyl-sn-glycero-3-phosphatidate (n-C18:1) transporter via facilitated diffusion (periplasm)
   2-octadec-11-enoyl-sn-glycerol 3-phosphate [periplasm] → 2-octadec-11-enoyl-sn-glycerol 3-phosphate [cytosol]

15. 2-Acyl-sn-glycero-3-phosphoethanolamine (n-C12:0) transporter via facilitated diffusion (periplasm)
   2-Acyl-sn-glycero-3-phosphoethanolamine (n-C12:0) [periplasm] → 2-Acyl-sn-glycero-3-phosphoethanolamine (n-C12:0) [cytosol]

16. 2-Acyl-sn-glycero-3-phosphoethanolamine (n-C14:0) transporter via facilitated diffusion (periplasm)
   2-Acyl-sn-glycero-3-phosphoethanolamine (n-C14:0) [periplasm] → 2-Acyl-sn-glycero-3-phosphoethanolamine (n-C14:0) [cytosol]

17. 2-Acyl-sn-glycero-3-phosphoethanolamine (n-C14:1) transporter via facilitated diffusion (periplasm)
   2-Acyl-sn-glycero-3-phosphoethanolamine (n-C14:1) [periplasm] → 2-Acyl-sn-glycero-3-phosphoethanolamine (n-C14:1) [cytosol]

18. 2-Acyl-sn-glycero-3-phosphoethanolamine (n-C16:0) transporter via facilitated diffusion (periplasm)
   2-Acyl-sn-glycero-3-phosphoethanolamine (n-C16:0) [periplasm] → 2-Acyl-sn-glycero-3-phosphoethanolamine (n-C16:0) [cytosol]

19. 2-Acyl-sn-glycero-3-phosphoethanolamine (n-C16:1) transporter via facilitated diffusion (periplasm)
   2-Acyl-sn-glycero-3-phosphoethanolamine (n-C16:1) [periplasm] → 2-Acyl-sn-glycero-3-phosphoethanolamine (n-C16:1) [cytosol]

20. 2-Acyl-sn-glycero-3-phosphoethanolamine (n-C18:0) transporter via facilitated diffusion (periplasm)
   2-Acyl-sn-glycero-3-phosphoethanolamine (n-C18:0) [periplasm] → 2-Acyl-sn-glycero-3-phosphoethanolamine (n-C18:0) [cytosol]

21. 2-Acyl-sn-glycero-3-phosphoethanolamine (n-C18:1) transporter via facilitated diffusion (periplasm)
   2-Acyl-sn-glycero-3-phosphoethanolamine (n-C18:1) [periplasm] → 2-Acyl-sn-glycero-3-phosphoethanolamine (n-C18:1) [cytosol]

22. 2-Acyl-sn-glycero-3-phosphoglycerol (n-C14:0) transporter via facilitated diffusion (periplasm)
   2-Acyl-sn-glycero-3-phosphoglycerol (n-C14:0) [periplasm] → 2-Acyl-sn-glycero-3-phosphoglycerol (n-C14:0) [cytosol]

23. 2-Acyl-sn-glycero-3-phosphoglycerol (n-C14:1) transporter via facilitated diffusion (periplasm)
   2-Acyl-sn-glycero-3-phosphoglycerol (n-C14:1) [periplasm] → 2-Acyl-sn-glycero-3-phosphoglycerol (n-C14:1) [cytosol]

24. 2-Acyl-sn-glycero-3-phosphoglycerol (n-C16:0) transporter via facilitated diffusion (periplasm)
   2-Acyl-sn-glycero-3-phosphoglycerol (n-C16:0) [periplasm] → 2-Acyl-sn-glycero-3-phosphoglycerol (n-C16:0) [cytosol]

25. 2-Acyl-sn-glycero-3-phosphoglycerol (n-C16:1) transporter via facilitated diffusion (periplasm)
   2-Acyl-sn-glycero-3-phosphoglycerol (n-C16:1) [periplasm] → 2-Acyl-sn-glycero-3-phosphoglycerol (n-C16:1) [cytosol]

26. 2-Acyl-sn-glycero-3-phosphoglycerol (n-C18:1) transporter via facilitated diffusion (periplasm)
   2-Acyl-sn-glycero-3-phosphoglycerol (n-C18:1) [periplasm] → 2-Acyl-sn-glycero-3-phosphoglycerol (n-C18:1) [cytosol]

27. 3-hydroxypropionate transport via proton symport (periplasm)
   3-Hydroxypropanoate [cytosol] + H+ [cytosol] → 3-Hydroxypropanoate [periplasm] + H+ [periplasm]

28. 5-Dehydro-D-gluconate transport via proton symport, reversible (periplasm)
   5-Dehydro-D-gluconate [periplasm] + H+ [periplasm] ⇌ 5-Dehydro-D-gluconate [cytosol] + H+ [cytosol]

29. 5-Methylthio-D-ribose transport via proton symport (periplasm)
   5-Methylthio-D-ribose [cytosol] + H+ [cytosol] → 5-Methylthio-D-ribose [periplasm] + H+ [periplasm]

30. 4-aminobutyrate transport in via proton symport (periplasm)
   4-Aminobutanoate [periplasm] + H+ [periplasm] → H+ [cytosol] + 4-Aminobutanoate [cytosol]

31. Acetoacetate transport via proton symport  (periplasm)
   Acetoacetate [periplasm] + H+ [periplasm] ⇌ H+ [cytosol] + Acetoacetate [cytosol]

32. Acetaldehyde reversible transport (periplasm)
   Acetaldehyde [periplasm] ⇌ Acetaldehyde [cytosol]

33. N-Acetyl-D-glucosamine transport via PEP:Pyr PTS  (periplasm)
   Phosphoenolpyruvate [cytosol] + N-Acetyl-D-glucosamine [periplasm] → Pyruvate [cytosol] + N-Acetyl-D-glucosamine 6-phosphate [cytosol]

34. Pyruvate reversible transport via proton symport (periplasm)
   H+ [periplasm] + Pyruvate [periplasm] ⇌ Pyruvate [cytosol] + H+ [cytosol]

35. N-acetyl-D-mannosamine transport via PTS  (periplasm)
   Phosphoenolpyruvate [cytosol] + N-Acetyl-D-mannosamine [periplasm] → Pyruvate [cytosol] + N-Acetyl-D-mannosamine 6-phosphate [cytosol]

36. N-acetylmuramate transport via PEP:Pyr PTS (periplasm)
   Phosphoenolpyruvate [cytosol] + N-Acetylmuramate [periplasm] → Pyruvate [cytosol] + N-acetylmuramate 6-phosphate [cytosol]

37. N-acetylneuraminate proton symport (periplasm)
   N-Acetylneuraminate [periplasm] + H+ [periplasm] → H+ [cytosol] + N-Acetylneuraminate [cytosol]

38. O-Acetyl-L-serine export via facilitated transport
   O-Acetyl-L-serine [cytosol] → O-Acetyl-L-serine [periplasm]

39. Acetate reversible transport via proton symport (periplasm)
   Acetate [periplasm] + H+ [periplasm] ⇌ Acetate [cytosol] + H+ [cytosol]

40. Adenine transport via proton symport (reversible) (periplasm)
   Adenine [periplasm] + H+ [periplasm] ⇌ H+ [cytosol] + Adenine [cytosol]

41. Adenosine transport in via proton symport (periplasm)
   Adenosine [periplasm] + H+ [periplasm] → H+ [cytosol] + Adenosine [cytosol]

42. 2-oxoglutarate reversible transport via symport (periplasm)
   2-Oxoglutarate [periplasm] + H+ [periplasm] ⇌ H+ [cytosol] + 2-Oxoglutarate [cytosol]

43. D-alanyl-D-alanine (DalaDala) transport via ABC system (periplasm)
   ATP C10H12N5O13P3 [cytosol] + H2O [cytosol] + D-Alanyl-D-alanine [periplasm] → ADP C10H12N5O10P2 [cytosol] + H+ [cytosol] + D-Alanyl-D-alanine [cytosol] + Phosphate [cytosol]

44. L-alanine transport in via proton symport (periplasm)
   ala-L [periplasm] + H+ [periplasm] → H+ [cytosol] + ala-L [cytosol]

45. L-alanine transport in via sodium symport (periplasm)
   ala-L [periplasm] + Sodium [periplasm] → ala-L [cytosol] + Sodium [cytosol]

46. D-allose transport via ABC system (periplasm)
   ATP C10H12N5O13P3 [cytosol] + H2O [cytosol] + all-D [periplasm] → ADP C10H12N5O10P2 [cytosol] + H+ [cytosol] + all-D [cytosol] + Phosphate [cytosol]

47. Aerobactin transport via ABC system (periplasm)
   ATP C10H12N5O13P3 [cytosol] + H2O [cytosol] + arbtn-fe3 [periplasm] → ADP C10H12N5O10P2 [cytosol] + H+ [cytosol] + arbtn-fe3 [cytosol] + Phosphate [cytosol]

48. L-asparagine transport via ABC system (periplasm)
   ATP C10H12N5O13P3 [cytosol] + H2O [cytosol] + asn-L [periplasm] → ADP C10H12N5O10P2 [cytosol] + H+ [cytosol] + Phosphate [cytosol] + asn-L [cytosol]

49. L-asparagine reversible transport via proton symport (periplasm)
   asn-L [periplasm] + H+ [periplasm] ⇌ H+ [cytosol] + asn-L [cytosol]

50. L-asparate transport via proton symport (3 H) (periplasm)
   asp-L [periplasm] + 3 H+ [periplasm] → 3 H+ [cytosol] + asp-L [cytosol]

51. Beta-alanine transport in via proton symport (periplasm)
   ala-B [periplasm] + H+ [periplasm] → H+ [cytosol] + ala-B [cytosol]

52. Biotin transport via proton symport (periplasm)
   Biotin [periplasm] + H+ [periplasm] → H+ [cytosol] + Biotin [cytosol]

53. Butanesulfonate transport via ABC system (periplasm)
   ATP C10H12N5O13P3 [cytosol] + H2O [cytosol] + Butanesulfonate [periplasm] → Butanesulfonate [cytosol] + ADP C10H12N5O10P2 [cytosol] + H+ [cytosol] + Phosphate [cytosol]

54. Butyrate transport via proton symport, reversible (periplasm)
   Butyrate (n-C4:0) [periplasm] + H+ [periplasm] ⇌ Butyrate (n-C4:0) [cytosol] + H+ [cytosol]

55. Lysine/Cadaverine antiporter (periplasm)
   1,5-Diaminopentane [cytosol] + H+ [periplasm] + lys-L [periplasm] → H+ [cytosol] + 1,5-Diaminopentane [periplasm] + lys-L [cytosol]

56. Cobinamide transport via ABC system (uptake, periplasm), EC 3.6.3.33
   ATP C10H12N5O13P3 [cytosol] + H2O [cytosol] + Cobinamide [periplasm] → ADP C10H12N5O10P2 [cytosol] + H+ [cytosol] + Cobinamide [cytosol] + Phosphate [cytosol]

57. Cob(1)alamin transport via ABC system (periplasm), EC 3.6.3.33
   ATP C10H12N5O13P3 [cytosol] + H2O [cytosol] + Cob(I)alamin [periplasm] → ADP C10H12N5O10P2 [cytosol] + H+ [cytosol] + Cob(I)alamin [cytosol] + Phosphate [cytosol]

58. L-Cysteinylglycine (Cys-Gly) transport via ABC system (periplasm)
   ATP C10H12N5O13P3 [cytosol] + H2O [cytosol] + Cys Gly C5H10N2O3S [periplasm] → ADP C10H12N5O10P2 [cytosol] + H+ [cytosol] + Cys Gly C5H10N2O3S [cytosol] + Phosphate [cytosol]

59. Choline transport via ABC system (periplasm)
   ATP C10H12N5O13P3 [cytosol] + H2O [cytosol] + Choline C5H14NO [periplasm] → Choline C5H14NO [cytosol] + ADP C10H12N5O10P2 [cytosol] + H+ [cytosol] + Phosphate [cytosol]

60. Choline transport via proton symport (periplasm)
   Choline C5H14NO [periplasm] + H+ [periplasm] → Choline C5H14NO [cytosol] + H+ [cytosol]

61. Chitobiose transport via PEP:Pyr PTS (periplasm)
   Phosphoenolpyruvate [cytosol] + N,N'-diacetylchitobiose [periplasm] → Pyruvate [cytosol] + Diacetylchitobiose-6-phosphate [cytosol]

62. CO2 transporter via diffusion (periplasm)
   CO2 [periplasm] ⇌ CO2 [cytosol]

63. L-carnitine transport via ABC system (periplasm)
   ATP C10H12N5O13P3 [cytosol] + H2O [cytosol] + L-Carnitine [periplasm] → ADP C10H12N5O10P2 [cytosol] + H+ [cytosol] + Phosphate [cytosol] + L-Carnitine [cytosol]

64. L-carnitine outward transport (H+ antiport)
   L-Carnitine [periplasm] + H+ [periplasm] ⇌ H+ [cytosol] + L-Carnitine [cytosol]

65. Carnitine/butyrobetaine antiporter (periplasm)
   Gamma-butyrobetaine [cytosol] + L-Carnitine [periplasm] → Gamma-butyrobetaine [periplasm] + L-Carnitine [cytosol]

66. Cytosine transport in via proton symport (periplasm)
   Cytosine [periplasm] + H+ [periplasm] → H+ [cytosol] + Cytosine [cytosol]

67. Crotonobetaine transport via ABC system (periplasm)
   ATP C10H12N5O13P3 [cytosol] + H2O [cytosol] + Crotonobetaine [periplasm] → ADP C10H12N5O10P2 [cytosol] + H+ [cytosol] + Crotonobetaine [cytosol] + Phosphate [cytosol]

68. Cronobetaine outward transport (H+ antiport)
   Crotonobetaine [periplasm] + H+ [periplasm] ⇌ H+ [cytosol] + Crotonobetaine [cytosol]

69. Cyanate transport via proton symport (periplasm)
   Cyanate [periplasm] + H+ [periplasm] → H+ [cytosol] + Cyanate [cytosol]

70. D-cysteine uptake via ABC system (periplasm)
   ATP C10H12N5O13P3 [cytosol] + H2O [cytosol] + cys-D [periplasm] → cys-D [cytosol] + ADP C10H12N5O10P2 [cytosol] + H+ [cytosol] + Phosphate [cytosol]

71. L-cysteine export via ABC system (cytoplasm to periplasm), EC 3.6.3.21
   ATP C10H12N5O13P3 [cytosol] + cys-L [cytosol] + H2O [cytosol] → ADP C10H12N5O10P2 [cytosol] + cys-L [periplasm] + H+ [cytosol] + Phosphate [cytosol]

72. L-cysteine export via facilitated transport
   cys-L [cytosol] → cys-L [periplasm]

73. Cytidine transport in via proton symport (periplasm)
   Cytidine [periplasm] + H+ [periplasm] → H+ [cytosol] + Cytidine [cytosol]

74. D-alanine transport in via proton symport (periplasm)
   ala-D [periplasm] + H+ [periplasm] → H+ [cytosol] + ala-D [cytosol]

75. M-diaminopimelic acid ABC transport (periplasm)
   ATP C10H12N5O13P3 [cytosol] + H2O [cytosol] + Meso-2,6-Diaminoheptanedioate [periplasm] → ADP C10H12N5O10P2 [cytosol] + H+ [cytosol] + Phosphate [cytosol] + Meso-2,6-Diaminoheptanedioate [cytosol]

76. 2-dehydro-3-deoxy-D-gluconate transport via proton symport, reversible (periplasm)
   2-Dehydro-3-deoxy-D-gluconate [periplasm] + H+ [periplasm] ⇌ H+ [cytosol] + 2-Dehydro-3-deoxy-D-gluconate [cytosol]

77. Deoxyguanosine transport in via proton symport (periplasm)
   Deoxyguanosine [periplasm] + H+ [periplasm] → H+ [cytosol] + Deoxyguanosine [cytosol]

78. Dihydroxyacetone transport via facilitated diffusion (periplasm)
   Dihydroxyacetone [periplasm] ⇌ Dihydroxyacetone [cytosol]

79. Deoxyinosine transport in via proton symport (periplasm)
   Deoxyinosine [periplasm] + H+ [periplasm] → H+ [cytosol] + Deoxyinosine [cytosol]

80. Dimethyl sulfoxide transport via diffusion (periplasm)
   Dimethyl sulfoxide [periplasm] ⇌ Dimethyl sulfoxide [cytosol]

81. D-serine transport in via proton symport (periplasm)
   H+ [periplasm] + ser-D [periplasm] → H+ [cytosol] + ser-D [cytosol]

82. Deoxyuridine transport in via proton symport (periplasm)
   Deoxyuridine [periplasm] + H+ [periplasm] → H+ [cytosol] + Deoxyuridine [cytosol]

83. Ethanesulfonate transport via ABC system (periplasm)
   ATP C10H12N5O13P3 [cytosol] + H2O [cytosol] + Ethanesulfonate [periplasm] → ADP C10H12N5O10P2 [cytosol] + H+ [cytosol] + Ethanesulfonate [cytosol] + Phosphate [cytosol]

84. Ethanol reversible transport via diffusion (periplasm)
   Ethanol [periplasm] ⇌ Ethanol [cytosol]

85. Fructose-6-phosphate transport via phosphate antiport (periplasm)
   2 Phosphate [cytosol] + D-Fructose 6-phosphate [periplasm] → 2 Phosphate [periplasm] + D-Fructose 6-phosphate [cytosol]

86. Formaldehyde transport via diffusion (periplasm)
   Formaldehyde [periplasm] ⇌ Formaldehyde [cytosol]

87. Enterochelin transport (secretion)
   Enterochelin [cytosol] + H+ [periplasm] → H+ [cytosol] + Enterochelin [periplasm]

88. Fructoselysine transport via proton symport (periplasm)
   Fructoselysine [periplasm] + H+ [periplasm] → H+ [cytosol] + Fructoselysine [cytosol]

89. Fructose transport via PEP:Pyr PTS (f6p generating) (periplasm)
   Phosphoenolpyruvate [cytosol] + D-Fructose [periplasm] → Pyruvate [cytosol] + D-Fructose 6-phosphate [cytosol]

90. D-fructose transport via PEP:Pyr PTS (periplasm)
   Phosphoenolpyruvate [cytosol] + D-Fructose [periplasm] → Pyruvate [cytosol] + D-Fructose 1-phosphate [cytosol]

91. L-fucose transport via proton symport (periplasm)
   fuc-L [periplasm] + H+ [periplasm] ⇌ H+ [cytosol] + fuc-L [cytosol]

92. Fumarate transport via proton symport (3 H) (periplasm)
   Fumarate [periplasm] + 3 H+ [periplasm] → 3 H+ [cytosol] + Fumarate [cytosol]

93. Sn-glycerol-3-phosphocholine transport via ABC system (periplasm)
   ATP C10H12N5O13P3 [cytosol] + H2O [cytosol] + Sn-Glycero-3-phosphocholine [periplasm] → Sn-Glycero-3-phosphocholine [cytosol] + ADP C10H12N5O10P2 [cytosol] + H+ [cytosol] + Phosphate [cytosol]

94. Sn-glycerol-3-phosphoglycerol transport via ABC system (periplasm)
   ATP C10H12N5O13P3 [cytosol] + H2O [cytosol] + Glycerophosphoglycerol [periplasm] → ADP C10H12N5O10P2 [cytosol] + H+ [cytosol] + Glycerophosphoglycerol [cytosol] + Phosphate [cytosol]

95. Sn-glycerol-3-phosphoethanolamine transport via ABC system (periplasm)
   ATP C10H12N5O13P3 [cytosol] + H2O [cytosol] + Sn-Glycero-3-phospho-1-inositol [periplasm] → Sn-Glycero-3-phospho-1-inositol [cytosol] + ADP C10H12N5O10P2 [cytosol] + H+ [cytosol] + Phosphate [cytosol]

96. Sn-glycerol-3-phosphoserine transport via ABC system (periplasm)
   ATP C10H12N5O13P3 [cytosol] + H2O [cytosol] + Glycerophosphoserine [periplasm] → ADP C10H12N5O10P2 [cytosol] + H+ [cytosol] + Phosphate [cytosol] + Glycerophosphoserine [cytosol]

97. L-galactonate transport via proton symport (periplasm)
   galctn-L [periplasm] + H+ [periplasm] → H+ [cytosol] + galctn-L [cytosol]

98. D-galactonate transport via proton symport (periplasm)
   galctn-D [periplasm] + H+ [periplasm] → galctn-D [cytosol] + H+ [cytosol]

99. D-galacturonate transport via proton symport, reversible (periplasm)
   D-Galacturonate [periplasm] + H+ [periplasm] ⇌ D-Galacturonate [cytosol] + H+ [cytosol]

100. D-galactose transport via ABC system (periplasm), EC 3.6.3.17
   ATP C10H12N5O13P3 [cytosol] + H2O [cytosol] + D-Galactose [periplasm] → ADP C10H12N5O10P2 [cytosol] + H+ [cytosol] + D-Galactose [cytosol] + Phosphate [cytosol]

101. D-galactose transport in via proton symport (periplasm)
   D-Galactose [periplasm] + H+ [periplasm] → H+ [cytosol] + D-Galactose [cytosol]

102. D-Glucosamine 6-phosphate transport via phosphate antiport (periplasm)
   2 Phosphate [cytosol] + D-Glucosamine 6-phosphate [periplasm] → D-Glucosamine 6-phosphate [cytosol] + 2 Phosphate [periplasm]

103. D-glucosamine transport via PEP:Pyr PTS (periplasm)
   Phosphoenolpyruvate [cytosol] + D-Glucosamine [periplasm] → Pyruvate [cytosol] + D-Glucosamine 6-phosphate [cytosol]

104. D-gluconate transport via proton symport, reversible (periplasm)
   D-Gluconate [periplasm] + H+ [periplasm] ⇌ H+ [cytosol] + D-Gluconate [cytosol]

105. D-glucarate transport via proton symport, reversible (periplasm)
   D-Glucarate [periplasm] + H+ [periplasm] ⇌ H+ [cytosol] + D-Glucarate [cytosol]

106. D-glucose transport via PEP:Pyr PTS (periplasm)
   Phosphoenolpyruvate [cytosol] + glc-D [periplasm] → Pyruvate [cytosol] + D-Glucose 6-phosphate [cytosol]

107. D-glucose transport in via proton symport (periplasm)
   glc-D [periplasm] + H+ [periplasm] → H+ [cytosol] + glc-D [cytosol]

108. L-glutamine transport via ABC system (periplasm), EC 3.6.3.21
   ATP C10H12N5O13P3 [cytosol] + H2O [cytosol] + gln-L [periplasm] → ADP C10H12N5O10P2 [cytosol] + H+ [cytosol] + Phosphate [cytosol] + gln-L [cytosol]

109. L-glutamate transport via ABC system (periplasm), EC 3.6.3.21
   ATP C10H12N5O13P3 [cytosol] + H2O [cytosol] + glu-L [periplasm] → ADP C10H12N5O10P2 [cytosol] + H+ [cytosol] + glu-L [cytosol] + Phosphate [cytosol]

110. Glyceraldehyde facilitated diffusion (periplasm)
   D-Glyceraldehyde [periplasm] ⇌ D-Glyceraldehyde [cytosol]

111. Glycine betaine transport via ABC system (periplasm)
   ATP C10H12N5O13P3 [cytosol] + H2O [cytosol] + Glycine betaine [periplasm] → ADP C10H12N5O10P2 [cytosol] + H+ [cytosol] + Glycine betaine [cytosol] + Phosphate [cytosol]

112. Sn-Glycerol 2-phosphate transport via ABC system (periplasm)
   ATP C10H12N5O13P3 [cytosol] + H2O [cytosol] + Glycerol 2-phosphate [periplasm] → ADP C10H12N5O10P2 [cytosol] + H+ [cytosol] + Glycerol 2-phosphate [cytosol] + Phosphate [cytosol]

113. Sn-Glycerol 3-phosphate transport via ABC system (periplasm), EC 3.6.3.20
   ATP C10H12N5O13P3 [cytosol] + H2O [cytosol] + Glycerol 3-phosphate [periplasm] → ADP C10H12N5O10P2 [cytosol] + H+ [cytosol] + Phosphate [cytosol] + Glycerol 3-phosphate [cytosol]

114. Glycerol-3-phosphate : phosphate antiporter (periplasm)
   Phosphate [cytosol] + Glycerol 3-phosphate [periplasm] → Phosphate [periplasm] + Glycerol 3-phosphate [cytosol]

115. Glycolate transport via proton symport, reversible (periplasm)
   Glycolate C2H3O3 [periplasm] + H+ [periplasm] ⇌ H+ [cytosol] + Glycolate C2H3O3 [cytosol]

116. Glycolate transport via sodium symport (periplasm)
   Glycolate C2H3O3 [periplasm] + Sodium [periplasm] → Sodium [cytosol] + Glycolate C2H3O3 [cytosol]

117. Glycerol transport via channel (periplasm)
   Glycerol [cytosol] ⇌ Glycerol [periplasm]

118. Glycine transport in via proton symport (periplasm)
   Glycine [periplasm] + H+ [periplasm] → H+ [cytosol] + Glycine [cytosol]

119. Glycine transport in via sodium symport (periplasm)
   Glycine [periplasm] + Sodium [periplasm] → Sodium [cytosol] + Glycine [cytosol]

120. Guanine transport in via proton symport (periplasm)
   Guanine [periplasm] + H+ [periplasm] → H+ [cytosol] + Guanine [cytosol]

121. Guanine transport via diffusion (periplasm)
   Guanine [periplasm] ⇌ Guanine [cytosol]

122. H2O transport via diffusion (periplasm)
   H2O [periplasm] ⇌ H2O [cytosol]

123. H2s transport (periplasm)
   Hydrogen sulfide [cytosol] → Hydrogen sulfide [periplasm]

124. Hydrogen transport diffusion (periplasm)
   Hydrogen [periplasm] ⇌ Hydrogen [cytosol]

125. 3-hydroxycinnamic acid transport via proton symport, reversible (periplasm)
   3-hydroxycinnamic acid [periplasm] + H+ [periplasm] ⇌ H+ [cytosol] + 3-hydroxycinnamic acid [cytosol]

126. Hexanoate transport via proton symport, reversible (periplasm)
   H+ [periplasm] + Hexanoate (n-C6:0) [periplasm] ⇌ Hexanoate (n-C6:0) [cytosol] + H+ [cytosol]

127. L-histidine transport via ABC system (periplasm), EC 3.6.3.21
   ATP C10H12N5O13P3 [cytosol] + H2O [cytosol] + his-L [periplasm] → ADP C10H12N5O10P2 [cytosol] + H+ [cytosol] + his-L [cytosol] + Phosphate [cytosol]

128. L-histidine reversible transport via proton symport (periplasm)
   H+ [periplasm] + his-L [periplasm] ⇌ H+ [cytosol] + his-L [cytosol]

129. L-homoserineserine efflux via proton symport
   hom-L [cytosol] + H+ [periplasm] → H+ [cytosol] + hom-L [periplasm]

130. 3-(3-hydroxyphenyl)propionate transport via proton symport, reversible (periplasm)
   3-(3-hydroxy-phenyl)propionate [periplasm] + H+ [periplasm] ⇌ H+ [cytosol] + 3-(3-hydroxy-phenyl)propionate [cytosol]